Glycine, serine and threonine metabolism in Campylobacter lari (strain RM2100 / D67 / ATCC BAA-1060)
Subsystem of Path2Models BMID000000141188, a genome-scale metabolic model of Campylobacter lari (strain RM2100 / D67 / ATCC BAA-1060). It holds 19 reactions and 29 genes.
The model assigns no subsystems; reactions are grouped by the KEGG pathway of their KEGG reaction, so a group may be only a fragment of its pathway. Arrows are two-way because the pipeline did not curate directions.

- ATP + L-aspartate(1-) ⇌ 4-phosphonato-L-aspartic acid(2-) + ADP in the intracellular. ATP:L-aspartate 4-phosphotransferase (EC 2.7.2.4), encoded by Cla_0669 or MetaCyc_GH7X_668_MONOMER.
- H(+) + 4-phosphonato-L-aspartic acid(2-) + NADPH ⇌ L-aspartate 4-semialdehyde + NADP(+) + phosphate in the intracellular. L-Aspartate-4-semialdehyde:NADP+ oxidoreductase (phosphorylating) (EC 1.2.1.11), encoded by Cla_0527 or MetaCyc_GH7X_526_MONOMER.
- H(+) + NADH(2-) + L-aspartate 4-semialdehyde ⇌ L-homoserine zwitterion + NAD(+) in the intracellular. L-Homoserine:NAD+ oxidoreductase (EC 1.1.1.3), encoded by Cla_1414.
- H(+) + O-phosphonato-L-homoserine(2-) + ADP ⇌ ATP + L-homoserine zwitterion in the intracellular. ATP:L-homoserine O-phosphotransferase (EC 2.7.1.39), encoded by Cla_0220 or MetaCyc_GH7X_220_MONOMER.
- H(+) + L-aspartate 4-semialdehyde + NADPH ⇌ L-homoserine zwitterion + NADP(+) in the intracellular. L-homoserine:NADP+ oxidoreductase (EC 1.1.1.3), encoded by Cla_1414 or MetaCyc_GH7X_1412_MONOMER.
- H(+) + NADH(2-) + 3-phospho-hydroxypyruvate ⇌ 3-phospho-D-glycerate + NAD(+) in the intracellular. 3-Phospho-D-glycerate:NAD+ 2-oxidoreductase (EC 1.1.1.95), encoded by Cla_1188 or MetaCyc_GH7X_1186_MONOMER.
- 3-phospho-D-glycerate ⇌ 2-phospho-D-glycerate in the intracellular. 2-Phospho-D-glycerate 2,3-phosphomutase (EC 5.4.2.1, 5.4.2.4), encoded by Cla_0268 or MetaCyc_GH7X_268_MONOMER.
- 2 H(+) + NADH(2-) + L-2-amino-3-oxobutanoate ⇌ L-threonine zwitterion + NAD(+) in the intracellular. L-threonine:NAD+ oxidoreductase (EC 1.1.1.103), encoded by MetaCyc_GH7X_342_MONOMER.
- NH4(+) + 2-oxobutanoate ⇌ L-threonine zwitterion in the intracellular. L-threonine ammonia-lyase (2-oxobutanoate-forming) (EC 4.3.1.19), encoded by Cla_0965 or MetaCyc_GH7X_964_MONOMER.
- O-phosphonato-L-homoserine(2-) + H2O ⇌ L-threonine zwitterion + phosphate in the intracellular. O-phospho-L-homoserine phosphate-lyase (adding water;L-threonine-forming) (EC 4.2.3.1, 4.2.99.2), encoded by Cla_0902 or MetaCyc_GH7X_901_MONOMER.
- 2-oxoglutarate + O-phospho-L-serine ⇌ 3-phospho-hydroxypyruvate + L-glutamate in the intracellular. 3-Phosphoserine:2-oxoglutarate aminotransferase (EC 2.6.1.52), encoded by Cla_1350 or MetaCyc_GH7X_1348_MONOMER.
- H2O + O-phospho-L-serine ⇌ L-serine + phosphate in the intracellular. O-phospho-L-serine phosphohydrolase (EC 3.1.3.2, 3.1.3.26, 3.1.3.3, 3.1.3.8), encoded by Cla_1367 or MetaCyc_GH7X_1365_MONOMER.
- (6R)-5,10-methylenetetrahydrofolate + H2O + glycine ⇌ L-serine + (6S)-5,6,7,8-tetrahydrofolate in the intracellular. 5,10-Methylenetetrahydrofolate:glycine hydroxymethyltransferase (EC 2.1.2.1), encoded by Cla_0489 or MetaCyc_GH7X_488_MONOMER.
- NH4(+) + pyruvate ⇌ L-serine in the intracellular. L-serine ammonia-lyase (EC 4.2.1.13, 4.3.1.15, 4.3.1.17, 4.3.1.19), encoded by Cla_0085 or Cla_0965 or MetaCyc_GH7X_85_MONOMER.
- H(+) + CMP + 3-sn-phosphatidyl-L-serine ⇌ a CDP-diacylglycerol + L-serine in the intracellular. CDP-diacylglycerol:L-serine 3-phosphatidyltransferase (EC 2.7.8.8), encoded by Cla_1263 or MetaCyc_GH7X_1261_MONOMER.
- H2O + D-glyceraldehyde 3-phosphate + L-tryptophan zwitterion ⇌ L-serine + (1S,2R)-1-C-(indol-3-yl)glycerol 3-phosphate(2-) in the intracellular. L-serine hydro-lyase [adding 1-C-(indol-3-yl)glycerol 3-phosphate; L-tryptophan and glyceraldehyde-3-phosphate-forming] (EC 4.2.1.20), encoded by Cla_1345 or MetaCyc_GH7X_1343_MONOMER.
- L-serine + glyoxylate ⇌ glycine + 3-hydroxypyruvate in the intracellular. L-Serine:glyoxylate aminotransferase (EC 2.6.1.45), encoded by Cla_0489.
- NH4(+) + dihydrolipoylprotein + (6R)-5,10-methylenetetrahydrofolate ⇌ (6S)-5,6,7,8-tetrahydrofolate + S(8)-aminomethyldihydrolipoylprotein in the intracellular. S-aminomethyldihydrolipoylprotein:(6S)-tetrahydrofolate aminomethyltransferase (ammonia-forming) (EC 2.1.2.10), encoded by Cla_0489.
- NH4(+) + hydrogen peroxide + methylglyoxal ⇌ ammonioacetone + H2O + dioxygen in the intracellular. aminoacetone:oxygen oxidoreductase(deaminating) (EC 1.4.3.21, 1.4.3.4), no gene assigned.